AGORA2 Salmonella enterica subsp enterica serovar Heidelberg str 41565: Reactions with no subsystem
Organism: Salmonella enterica subsp enterica serovar Heidelberg str 41565
31 reactions and 22 genes.

1. ATP synthase (four protons for one ATP), periplasmatic
   ADP [cytosol] + 4 proton [periplasm] + hydrogenphosphate [cytosol] → ATP [cytosol] + Water [cytosol] + 3 proton [cytosol]

2. cytochrome oxidase bd (ubiquinol-8: 2 protons), periplasmatic
   2 proton [cytosol] + 0.5 O2 [cytosol] + Ubiquinol-8 [cytosol] → Water [cytosol] + 2 proton [periplasm] + Ubiquinone-8 [cytosol]

3. formate dehydrogenase (quinone-8: 2 protons), periplasmatic
   Formate [cytosol] + 3 proton [cytosol] + Ubiquinone-8 [cytosol] → Carbon dioxide [cytosol] + 2 proton [periplasm] + Ubiquinol-8 [cytosol]

4. Fe2 NAD oxidoreductase
   2 Fe2+ + proton + Nicotinamide adenine dinucleotide ⇌ 2 Fe3+ + Nicotinamide adenine dinucleotide - reduced  (cytosol)
   Genes: SEEH1565_RS31880
   MetaNetX MNXR7459

5. bio1
   0.0079397 10-Formyltetrahydrofolate + 0.0079397 2-Demethylmenaquinone 8 + 0.0079397 5-Methyltetrahydrofolate + 0.0079397 acyl carrier protein + 0.0018061 Peptidoglycan polymer (n subunits) + 0.0079397 Adenosylcobalamin + 0.26756 L-alanine + 0.0079397 S-Adenosyl-L-methionine + 0.1934 L-arginine + 0.14833 L-asparagine + 0.14833 L-aspartate + 41.2914 ATP + 0.0079397 calcium(2+) + 0.0079397 Chloride + 0.0085871 cardiolipin (tetraoctadecanoyl, n-C18:0) + 0.0085871 cardiolipin (14-methyl-hexadecanoyl, anteiso-C17) + 0.0085871 cardiolipin (15-methyl-hexadecanoyl, iso-C17) + 0.0079397 Coenzyme A + 0.0079397 Co2+ + 0.025039 core oligosaccharide lipid A + 0.026124 CTP + 0.0079397 Cu2+ + 0.056954 L-cysteine + 0.012926 dATP + 0.013947 dCTP + 0.013947 dGTP + DNA replication + 0.02504 dTDP-L-rhamnose + 0.012926 dTTP + 0.0079397 Flavin adenine dinucleotide oxidized + 0.0079397 Fe2+ + 0.0079397 Fe3+ + 0.261 L-glutamine + 0.261 L-glutamate + 0.40933 Glycine + 0.0079397 Reduced glutathione + 0.042403 GTP + 41.257 proton + 0.081948 L-histidine + 0.27043 L-isoleucine + 0.0079397 potassium + 0.02504 KDO(2)-lipid IV(A) with laurate + 0.34746 L-leucine + 0.3237 L-lysine + 0.1135 L-methionine + 0.0079397 magnesium + 0.0079397 Mn2+ + 0.0079397 Menaquinone 8 + 0.0079397 Nicotinamide adenine dinucleotide + 0.0079397 Nicotinamide adenine dinucleotide phosphate + 0.0085871 phosphatidylethanolamine (dioctadecanoyl, n-C18:0) + 0.0085871 Phosphatidylethanolamine (14-methyl-hexadecanoyl, anteiso-C17) + 0.0085871 Phosphatidylethanolamine (15-methyl-hexadecanoyl, iso-C17) + 0.0085871 Phosphatidylglycerol (dioctadecanoyl, n-C18:0) + 0.0085871 Phosphatidylglycerol (14-methyl-hexadecanoyl, anteiso-C17) + 0.0085871 Phosphatidylglycerol (15-methyl-hexadecanoyl, iso-C17) + 0.17619 L-phenylalanine + 0.0079397 Protoheme + 0.16103 L-proline + Protein biosynthesis + 0.0079397 Putrescine + 0.0079397 Pyridoxal 5-phosphate + 0.0079397 Ubiquinone-8 + 0.0079397 Riboflavin + RNA transcription + 0.21675 L-serine + 0.0079397 Siroheme + 0.0079397 sulfate + 0.0079397 Spermidine + 0.0079397 5,6,7,8-Tetrahydrofolate + 0.0079397 Thiamine diphosphate + 0.18684 L-threonine + 0.054496 L-tryptophan + 0.11104 L-tyrosine + 0.0018061 Undecaprenyl diphosphate + 0.028225 UTP + 0.30772 L-valine + 0.0079397 Zinc → 0.0072242 Peptidoglycan polymer (n-1 subunits) + 41.257 ADP + 0.0079397 apoprotein + Produced biomass + 0.0079397 Cobinamide + 0.0079397 5,6-Dimethylbenzimidazole + 45.354 Water + 41.2491 hydrogenphosphate + 0.18489 Diphosphate  (cytosol)

6. flavin reductase (NAD), EC 1.5.1.36, 1.5.1.41
   proton + Nicotinamide adenine dinucleotide - reduced + Riboflavin → Nicotinamide adenine dinucleotide + Reduced riboflavin  (cytosol)
   Genes: SEEH1565_RS41655
   MetaNetX MNXR82867

7. frdo, EC 1.18.1.2
   Reduced ferredoxin + Nicotinamide adenine dinucleotide phosphate → Oxidized ferredoxin + proton + Nicotinamide adenine dinucleotide phosphate - reduced  (cytosol)
   Genes: SEEH1565_RS40000 or WP_000796303.1

8. hydrogenase (ubiquinone-8: 2 protons), periplasmatic
   Hydrogen [cytosol] + 2 proton [cytosol] + Ubiquinone-8 [cytosol] → 2 proton [periplasm] + Ubiquinol-8 [cytosol]

9. NADH dehydrogenase (ubiquinone-8 & 3.5 protons), periplasmatic
   4.5 proton [cytosol] + Nicotinamide adenine dinucleotide - reduced [cytosol] + Ubiquinone-8 [cytosol] → 3.5 proton [periplasm] + Nicotinamide adenine dinucleotide [cytosol] + Ubiquinol-8 [cytosol]

10. Nitrate reductase (Ubiquinol-8), periplasmatic
   2 proton [cytosol] + Nitrate [cytosol] + Ubiquinol-8 [cytosol] → Water [cytosol] + 2 proton [periplasm] + Nitrite [cytosol] + Ubiquinone-8 [cytosol]

11. nitrite Reductase (NADH), EC 1.7.1.15
   5 proton + 3 Nicotinamide adenine dinucleotide - reduced + Nitrite → 2 Water + 3 Nicotinamide adenine dinucleotide + Ammonium  (cytosol)
   Genes: 1128963.3.30_50.peg or 1128963.3.31_51.peg
   MetaNetX MNXR83471

12. Nitrite reductase (NADP), EC 1.7.1.4
   5 proton + 3 Nicotinamide adenine dinucleotide phosphate - reduced + Nitrite → 2 Water + 3 Nicotinamide adenine dinucleotide phosphate + Ammonium  (cytosol)
   Genes: 1128963.3.30_50.peg or 1128963.3.31_51.peg
   MetaNetX MNXR83472

13. Cytochrome c nitrite reductase, EC 1.7.2.2
   6 Ferricytochrome c + 2 Water + Ammonium ⇌ 6 Ferrocytochrome C + 8 proton + Nitrite  (cytosol)
   Genes: SEEH1565_RS39225
   MetaNetX MNXR93873

14. Respiratory nitrate reductase, periplasmic (Ubiquinol), periplasmatic
   Nitrate [periplasm] + Ubiquinol-8 [cytosol] → Water [periplasm] + Nitrite [periplasm] + Ubiquinone-8 [cytosol]

15. Ammonia-forming cytochrome c nitrite reductase, periplasmic (Menaquinol), periplasmatic
   2 proton [periplasm] + 3 Menaquinol 8 [cytosol] + Nitrite [periplasm] → 2 Water [periplasm] + 3 Menaquinone 8 [cytosol] + Ammonium [periplasm]

16. Hydrogenase (menaquinone8: 2 protons), periplasmatic
   Hydrogen [cytosol] + 2 proton [cytosol] + Menaquinone 8 [cytosol] → 2 proton [periplasm] + Menaquinol 8 [cytosol]

17. Cytochrome oxidase, proton pump (Menaquinol), periplasmatic
   4 proton [cytosol] + Menaquinol 8 [cytosol] + 0.5 O2 [cytosol] → Water [cytosol] + 4 proton [periplasm] + Menaquinone 8 [cytosol]

18. cytochrome oxidase bd (menaquinol-8: 2 protons), periplasmatic
   2 proton [cytosol] + Menaquinol 8 [cytosol] + 0.5 O2 [cytosol] → Water [cytosol] + 2 proton [periplasm] + Menaquinone 8 [cytosol]

19. Dimethyl sulfoxide reductase (Menaquinol 8), EC 1.8.5.3
   Dimethyl sulfoxide + Menaquinol 8 → Dimethyl sulfide + Water + Menaquinone 8  (cytosol)
   Genes: (SEEH1565_RS43385 or SEEH1565_RS46530 or SEEH1565_RS49000) and (SEEH1565_RS49010 or SEEH1565_RS46520 or SEEH1565_RS43375) and (SEEH1565_RS49005 or SEEH1565_RS43380)
   MetaNetX MNXR26703

20. Dimethyl sulfoxide reductase (Menaquinol), periplasmatic
   Dimethyl sulfoxide [periplasm] + Menaquinol 8 [cytosol] → Dimethyl sulfide [periplasm] + Water [periplasm] + Menaquinone 8 [cytosol]

21. Nitrate reductase (Menaquinol-8), periplasmatic
   2 proton [cytosol] + Menaquinol 8 [cytosol] + Nitrate [cytosol] → Water [cytosol] + 2 proton [periplasm] + Menaquinone 8 [cytosol] + Nitrite [cytosol]

22. Respiratory nitrate reductase, periplasmic (Menaquinol), periplasmatic
   Menaquinol 8 [cytosol] + Nitrate [periplasm] → Water [periplasm] + Menaquinone 8 [cytosol] + Nitrite [periplasm]

23. Ammonia-forming cytochrome c nitrite reductase, periplasmic (Ubiquinol), periplasmatic
   2 proton [periplasm] + Nitrite [periplasm] + 3 Ubiquinol-8 [cytosol] → 2 Water [periplasm] + Ammonium [periplasm] + 3 Ubiquinone-8 [cytosol]

24. Trimethylamine N-oxide reductase (menaquinol 8), EC 1.6.6.9
   proton + Menaquinol 8 + Trimethylamine N-oxide → Water + Menaquinone 8 + trimethylamine  (cytosol)
   Genes: (SEEH1565_RS46520 or SEEH1565_RS43375 or SEEH1565_RS49010) and (SEEH1565_RS49005 or SEEH1565_RS43380) and (SEEH1565_RS49000 or SEEH1565_RS46530 or SEEH1565_RS43385)
   MetaNetX MNXR26708

25. Trimethylamine N-oxide reductase menaquinol 8 (extracellular) irreversible, periplasmatic
   proton [periplasm] + Menaquinol 8 [cytosol] + Trimethylamine N-oxide [periplasm] → Water [periplasm] + Menaquinone 8 [cytosol] + trimethylamine [periplasm]

26. Trimethylamine N-oxide reductase demethylmenaquinol 8 (extracellular), periplasmatic
   2-Demethylmenaquinol 8 [cytosol] + proton [periplasm] + Trimethylamine N-oxide [periplasm] ⇌ 2-Demethylmenaquinone 8 [cytosol] + Water [periplasm] + trimethylamine [periplasm]

27. Hydrogenase (Demethylmenaquinone-8: 2 protons), EC 1.12.99.6
   2-Demethylmenaquinone 8 + Hydrogen → 2-Demethylmenaquinol 8  (cytosol)
   Genes: (SEEH1565_RS37745 or SEEH1565_RS35830 or SEEH1565_RS33715) and (SEEH1565_RS35835 or SEEH1565_RS33720 or SEEH1565_RS37730)
   MetaNetX MNXR69268

28. Dimethyl sulfoxide reductase (Demethylmenaquinol 8), EC 1.8.5.3
   2-Demethylmenaquinol 8 + Dimethyl sulfoxide → 2-Demethylmenaquinone 8 + Dimethyl sulfide + Water  (cytosol)
   Genes: (SEEH1565_RS46530 or SEEH1565_RS49000 or SEEH1565_RS43385) and (SEEH1565_RS43375 or SEEH1565_RS46520 or SEEH1565_RS49010) and (SEEH1565_RS43380 or SEEH1565_RS49005)
   MetaNetX MNXR26772

29. Dimethyl sulfoxide reductase (2-demethylmenaquinone), periplasmatic
   2-Demethylmenaquinol 8 [cytosol] + Dimethyl sulfoxide [periplasm] → 2-Demethylmenaquinone 8 [cytosol] + Dimethyl sulfide [periplasm] + Water [periplasm]

30. Trimethylamine N-oxide reductase (demethylmenaquinol 8), EC 1.6.6.9
   2-Demethylmenaquinol 8 + proton + Trimethylamine N-oxide → 2-Demethylmenaquinone 8 + Water + trimethylamine  (cytosol)
   Genes: (SEEH1565_RS43380 or SEEH1565_RS49005) and (SEEH1565_RS49010 or SEEH1565_RS43375 or SEEH1565_RS46520) and (SEEH1565_RS43385 or SEEH1565_RS46530 or SEEH1565_RS49000)
   MetaNetX MNXR26771

31. sn-glycerol 3-phosphate:quinone oxidoreductase
   Glycerol 3-phosphate + Chinone ⇌ Dihydroxyacetone phosphate + Hydroquinone  (cytosol)
   Genes: WP_000448179.1